# Cardiolipin Biosynthesis CL(18:2(9Z,12Z)/22:5(4Z,7Z,10Z,13Z,16Z)/20:4(5Z,8Z,11Z,14Z)/22:5(4Z,7Z,10Z,13Z,16Z)) (SMP0071896, PW072912)

Organism: Mus musculus
Category: Metabolic

## Description
Cardiolipin (CL) is an important component of the inner mitochondrial membrane where it constitutes about 20% of the total lipid composition. It is essential for the optimal function of numerous enzymes that are involved in mitochondrial energy metabolism (Wikipedia). Cardiolipin biosynthesis occurs mainly in the mitochondria, but there also exists an alternative synthesis route for CDP-diacylglycerol that takes place in the endoplasmic reticulum. This second route may supplement this pathway. All membrane-localized enzymes are coloured dark green in the image. First, dihydroxyacetone phosphate (or glycerone phosphate) from glycolysis is used by the cytosolic enzyme glycerol-3-phosphate dehydrogenase [NAD(+)] to synthesize sn-glycerol 3-phosphate. Second, the mitochondrial outer membrane enzyme glycerol-3-phosphate acyltransferase esterifies an acyl-group to the sn-1 position of sn-glycerol 3-phosphate to form 1-acyl-sn-glycerol 3-phosphate (lysophosphatidic acid or LPA). Third, the enzyme 1-acyl-sn-glycerol-3-phosphate acyltransferase converts LPA into phosphatidic acid (PA or 1,2-diacyl-sn-glycerol 3-phosphate) by esterifying an acyl-group to the sn-2 position of the glycerol backbone. PA is then transferred to the inner mitochondrial membrane to continue cardiolipin synthesis. Fourth, magnesium-dependent phosphatidate cytidylyltransferase catalyzes the conversion of PA into CDP-diacylglycerol. Fifth, CDP-diacylglycerol--glycerol-3-phosphate 3-phosphatidyltransferase synthesizes phosphatidylglycerophosphate (PGP). Sixth, phosphatidylglycerophosphatase and protein-tyrosine phosphatase dephosphorylates PGP to form phosphatidylglycerol (PG). Last, cardiolipin synthase catalyzes the synthesis of cardiolipin by transferring a phosphatidyl group from a second CDP-diacylglycerol to PG. It requires a divalent metal cation cofactor.

## Steps
1. NADH + Dihydroxyacetone phosphate + Hydrogen Ion => NAD + Glycerol 3-phosphate; catalyst: Glycerol-3-phosphate dehydrogenase [NAD(+)], cytoplasmic (Gpd1)
2. Linoleoyl-CoA + Glycerol 3-phosphate => Coenzyme A + LPA(18:2(9Z,12Z)/0:0); catalyst: Glycerol-3-phosphate acyltransferase 1, mitochondrial (Gpam)
3. Osbondoyl-CoA + LPA(18:2(9Z,12Z)/0:0) => Coenzyme A + PA(18:2(9Z,12Z)/22:5(4Z,7Z,10Z,13Z,16Z)); catalyst: 1-acyl-sn-glycerol-3-phosphate acyltransferase epsilon (Agpat5)
4. Transport: PA(18:2(9Z,12Z)/22:5(4Z,7Z,10Z,13Z,16Z)) [Mitochondrial Outer Membrane] => PA(18:2(9Z,12Z)/22:5(4Z,7Z,10Z,13Z,16Z)) [Mitochondrial Inner Membrane]
5. PA(18:2(9Z,12Z)/22:5(4Z,7Z,10Z,13Z,16Z)) + Cytidine triphosphate => CDP-DG(18:2(9Z,12Z)/22:5(4Z,7Z,10Z,13Z,16Z)) + Pyrophosphate; catalyst: Phosphatidate cytidylyltransferase 2 (Cds2); EC 2.7.7.41
6. CDP-DG(18:2(9Z,12Z)/22:5(4Z,7Z,10Z,13Z,16Z)) + Glycerol 3-phosphate => Cytidine monophosphate + PGP(18:2(9Z,12Z)/22:5(4Z,7Z,10Z,13Z,16Z)); catalyst: CDP-diacylglycerol--glycerol-3-phosphate 3-phosphatidyltransferase, mitochondrial (Pgs1); EC 2.7.8.5
7. Water + PGP(18:2(9Z,12Z)/22:5(4Z,7Z,10Z,13Z,16Z)) => PG(18:2(9Z,12Z)/22:5(4Z,7Z,10Z,13Z,16Z)) + Phosphate; catalyst: Phosphatidylglycerophosphatase and protein-tyrosine phosphatase 1 (Ptpmt1)
8. PG(18:2(9Z,12Z)/22:5(4Z,7Z,10Z,13Z,16Z)) + CDP-DG(20:4(5Z,8Z,11Z,14Z)/22:5(4Z,7Z,10Z,13Z,16Z)) => Cytidine monophosphate + CL(18:2(9Z,12Z)/22:5(4Z,7Z,10Z,13Z,16Z)/20:4(5Z,8Z,11Z,14Z)/22:5(4Z,7Z,10Z,13Z,16Z)); catalyst: Cardiolipin synthase (CMP-forming) (Crls1)

## Linked pathways
Glycolysis via Dihydroxyacetone phosphate

## Proteins
Glycerol-3-phosphate acyltransferase 1, mitochondrial (Gpam, Q61586); Phosphatidylglycerophosphatase and protein-tyrosine phosphatase 1 (Ptpmt1, Q66GT5); CDP-diacylglycerol--glycerol-3-phosphate 3-phosphatidyltransferase, mitochondrial (Pgs1, Q8BHF7); Phosphatidate cytidylyltransferase 2 (Cds2, Q99L43); 1-acyl-sn-glycerol-3-phosphate acyltransferase epsilon (Agpat5, Q9D1E8); Cardiolipin synthase (CMP-forming) (Crls1, Q80ZM8); Glycerol-3-phosphate dehydrogenase [NAD(+)], cytoplasmic (Gpd1, P13707)

## Metabolites
CDP-DG(18:2(9Z,12Z)/22:5(4Z,7Z,10Z,13Z,16Z)); CDP-DG(20:4(5Z,8Z,11Z,14Z)/22:5(4Z,7Z,10Z,13Z,16Z)); CL(18:2(9Z,12Z)/22:5(4Z,7Z,10Z,13Z,16Z)/20:4(5Z,8Z,11Z,14Z)/22:5(4Z,7Z,10Z,13Z,16Z)); Coenzyme A; Cytidine monophosphate; Cytidine triphosphate; Dihydroxyacetone phosphate; Glycerol 3-phosphate; Hydrogen Ion; LPA(18:2(9Z,12Z)/0:0); Linoleoyl-CoA; NAD; NADH; Osbondoyl-CoA; PA(18:2(9Z,12Z)/22:5(4Z,7Z,10Z,13Z,16Z)); PG(18:2(9Z,12Z)/22:5(4Z,7Z,10Z,13Z,16Z)); PGP(18:2(9Z,12Z)/22:5(4Z,7Z,10Z,13Z,16Z)); Phosphate; Pyrophosphate; Water